AGORA2 Escherichia coli 2851500: Xenobiotics metabolism
Organism: Escherichia coli 2851500
36 reactions and 40 genes.

reaction | equation | compartment | EC | gene rule | PMID
AMMCL: 2-Aryl-2-methylmalonate carboxy-lyase | 2-Aryl-2-methylmalonate + H+ ⇌ 2-Arylpropionate + CO2 | cytosol | - | WP_001283499.1 or EC2851500_RS14140 | -
APOR: alcophosphamide:NAD+ oxidoreductase | Aldophosphamide + H+ + NADH ⇌ Alcophosphamide + NAD+ | cytosol | - | EC2851500_RS07795 or WP_001349988.1 or EC2851500_RS08775 or WP_000737340.1 or WP_071596638.1 or EC2851500_RS21175 or EC2851500_RS02715 or EC2851500_RS25035 | -
CBZALDDH: 2-carboxybenzaldehyde dehydrogenase | H2O + NAD+ + o-Formylbenzoic acid ⇌ 2 H+ + NADH + Phthalate | cytosol | - | WP_000799956.1 or EC2851500_RS20305 or WP_001713463.1 | -
CHAOR: Cyclohexylamine:oxygen oxidoreductase (deaminating) | Cyclohexylamine + H2O + O2 → Cyclohexanone + Hydrogen peroxide + Ammonium | cytosol | - | WP_024170090.1 or EC2851500_RS15160 | -
HCHACHL: (1-Hydroxycyclohexan-1-yl)acetyl-CoA cyclohexanone-lyase | (1-Hydroxycyclohexan-1-yl)acetyl-CoA ⇌ Acetyl-CoA + Cyclohexanone + H+ | cytosol | - | EC2851500_RS02875 or WP_001713154.1 | -
CLPOR: cis-3-Chloro-2-propene-1-ol:NAD+ oxidoreductase | cis-3-Chloro-2-propene-1-ol + NAD+ ⇌ cis-3-Chloroallyl aldehyde + H+ + NADH | cytosol | - | WP_071596638.1 or EC2851500_RS08775 or WP_000737340.1 or WP_001349988.1 or EC2851500_RS07795 or EC2851500_RS25035 or EC2851500_RS02715 or EC2851500_RS21175 | -
CSPRNAH: Cephalosporin-C acetylhdrolase | Cephalosporin C + H2O ⇌ Acetate + Deacetylcephalosporin C + H+ | cytosol | - | WP_001296987.1 | -
DCAMT: Malonyl-CoA:3,4-dichloroaniline N-malonyltransferase | 3,4-Dichloroaniline + Malonyl-CoA ⇌ N-(3,4-Dichlorophenyl)-malonamate + CoA | cytosol | - | WP_000187905.1 or EC2851500_RS08700 | -
DCMTHCL: Dichloromethane chloride-lyase (chloride-hydrolysing) | Dichloromethane + H2O ⇌ 2 Hydrochloric Acid + formaldehyde | cytosol | - | EC2851500_RS18440 or WP_001713700.1 or EC2851500_RS22300 | -
FALDOR: formaldehyde:NAD+ oxidoreductase (mycothiol-formylating) | formaldehyde + Mycothiol + NAD+ ⇌ H+ + NADH + S-Formylmycothiol | cytosol | - | WP_001713463.1 or WP_000799956.1 or EC2851500_RS20305 | -
DHFUAH: 5,6-dihydro-5-fluorouracil amidohydrolase | 5,6-Dihydro-5-fluorouracil + H2O ⇌ alpha-Fluoro-beta-ureidopropionic acid + H+ | cytosol | - | EC2851500_RS24445 | -
DOFCAH: 5-deoxy-5-fluorocytidine aminohydrolase | 5-Deoxy-5-fluorocytidine + H2O + H+ ⇌ 5-Deoxy-5-fluorouridine + Ammonium | cytosol | - | EC2851500_RS03745 | -
FASPIH: N-Formimino-L-aspartate iminohydrolase | H2O + N-Formimino-L-aspartate ⇌ N-Formyl-L-aspartate + Ammonium | cytosol | - | EC2851500_RS03680 | -
FDOUPT: ATP:5-fluorodeoxyuridine 5-phosphotransferase | 5-Fluorodeoxyuridine + ATP ⇌ 5-Fluorodeoxyuridine monophosphate + ADP | cytosol | - | WP_001173673.1 | -
FUDNPT: ATP:5-fluorouridine 5-phosphotransferase | 5-Fluorouridine + ATP ⇌ 5-Fluorouridine monophosphate + ADP | cytosol | - | WP_000808376.1 or EC2851500_RS16305 | -
FUMNPRT: 5-fluorouridine monophosphate:diphosphate phospho-alpha-D-ribosyl-transferase | 5-Fluorouracil + H+ + 5-Phospho-alpha-D-ribose 1-diphosphate ⇌ 5-Fluorouridine monophosphate + Diphosphate | cytosol | - | EC2851500_RS13580 or WP_001713461.1 | -
GEMPPT: ATP:guanidinoethyyl-methyl-phosphate phosphotransferase | ATP + Guanidinoethyl methyl phosphate ⇌ ADP + H+ + N-Phosphoguanidinoethyl methyl phosphate | cytosol | - | EC2851500_RS14760 | -
HBZLFCL: 4-Hydroxybenzoylformate carboxy-lyase | 4-Hydroxybenzoylformate + H+ ⇌ 4-Hydroxybenzaldehyde (iJN746) + CO2 | cytosol | - | EC2851500_RS11140 | -
HMR_7038: Trichloroethanol:NAD+ Oxidoreductase | Chloral Hydrate + H+ + NADH → Trichloroethanol + H2O + NAD+ | cytosol | 1.1.1.1 | WP_071596638.1 or EC2851500_RS08775 or WP_000737340.1 or WP_001349988.1 or EC2851500_RS07795 or EC2851500_RS25035 or EC2851500_RS02715 or EC2851500_RS21175 | -
HMSALDOR: 4-Hydroxymethylsalicylaldehyde: NAD+ Oxidoreductase | 2-Hydroxy-4-hydroxymethyl-benzaldehyde + H2O + NAD+ ⇌ 4-Hydroxymethylsalicylate + 2 H+ + NADH | cytosol | - | WP_000799956.1 or EC2851500_RS20305 or WP_001713463.1 | -
HNALDOR: 1-Hydroxy-2-naphthaldehyde: NAD+ Oxidoreductase | 1-Hydroxy-2-naphthaldehyde + H2O + NAD+ ⇌ 1-Hydroxy-2-naphthoate + 2 H+ + NADH | cytosol | - | WP_001713463.1 or EC2851500_RS20305 or WP_000799956.1 | -
HOCHCCOAH: 2-hydroxy-6-oxocyclohexane-1-carbonyl-CoA hydrolase (decyclizing) | 6-Oxo-2-hydroxycyclohexane-1-carboxyl-CoA + H2O ⇌ 3-Hydroxypimelyl-CoA + H+ | cytosol | - | EC2851500_RS02890 or EC2851500_RS12820 | -
HPTHOOR: 4-hydroxy-5-phenyltetrahydro-1,3-oxazin-2-one:NAD+ oxidoreductase | 4-Hydroxy-5-phenyltetrahydro-1,3-oxazin-2-one + NAD+ ⇌ 5-Phenyl-1,3-oxazinane-2,4-dione + H+ + NADH | cytosol | - | EC2851500_RS08775 or WP_000737340.1 or WP_071596638.1 or WP_001349988.1 or EC2851500_RS07795 or EC2851500_RS25035 or EC2851500_RS02715 or EC2851500_RS21175 | -
IPBET: 3-Isopropylbut-3-enoyl-CoA thioesterase | 3-Isopropylbut-3-enoyl-CoA + H2O ⇌ 3-Isopropylbut-3-enoic acid + CoA + 2 H+ | cytosol | - | EC2851500_RS12820 or EC2851500_RS02890 | -
KCHCCOAH: 2-Ketocyclohexane-1-carboxyl-CoA Hydrolase | 2-Oxocyclohexane-1-carbonyl-CoA + H2O ⇌ 2 H+ + Pimeloyl-CoA | cytosol | - | EC2851500_RS02890 or EC2851500_RS12820 | -
MDOCPPT: ATP:5-methyldeoxycytidine-5-phosphate phosphotransferase | ATP + Deoxy-5-methylcytidylate ⇌ 5-Methyldeoxycytidine diphosphate + ADP | cytosol | - | WP_000224573.1 | -
MSALDOR: 3-Methylsalicylaldehyde: NAD+ Oxidoreductase | H2O + 2-Hydroxy-3-methylbenzaldehyde + NAD+ ⇌ 3-Methylsalicylate + 2 H+ + NADH | cytosol | - | EC2851500_RS20305 or WP_000799956.1 or WP_001713463.1 | -
NPTHALDOR: 1-Naphthaldehyde: NAD+ Oxidoreductase | 1-Naphthaldehyde + H2O + NAD+ ⇌ alpha-Naphthoic acid + 2 H+ + NADH | cytosol | - | WP_001713463.1 or EC2851500_RS20305 or WP_000799956.1 | -
NPTHLTOR: 2-Naphthaldehyde: NAD+ Oxidoreductase | 2-Naphthaldehyde + H2O + NAD+ ⇌ beta-Naphthoic acid + 2 H+ + NADH | cytosol | - | EC2851500_RS20305 or WP_000799956.1 or WP_001713463.1 | -
PCNH: Penicillin hydrolase | H2O + Penicillin ⇌ H+ + Penicilloic acid | cytosol | - | EC2851500_RS24445 | -
PENTAMH: Pentanamide amidohydrolase | H2O + Pentanamide ⇌ Valeric Acid + Ammonium | cytosol | - | WP_001485614.1 | -
PNCLNH: Penicillin G Hydrolase | H2O + Penicillin G → Benzylpenicilloic acid + H+ | cytosol | - | EC2851500_RS24445 | -
PPDMCOR: 2-phenyl-1,3-propanediol monocarbamate:NAD+ oxidoreductase | 2-Phenyl-1,3-propanediol monocarbamate + NAD+ ⇌ 3-Carbamoyl-2-phenylpropionaldehyde + H+ + NADH | cytosol | - | WP_000737340.1 or EC2851500_RS08775 or WP_071596638.1 or EC2851500_RS07795 or WP_001349988.1 or EC2851500_RS02715 or EC2851500_RS25035 or EC2851500_RS21175 | -
TCLPOR: trans-3-Chloro-2-propene-1-ol:NAD+ oxidoreductase | NAD+ + trans-3-Chloro-2-propene-1-ol ⇌ H+ + NADH + trans-3-Chloroallyl aldehyde | cytosol | - | EC2851500_RS07795 or WP_001349988.1 or WP_071596638.1 or EC2851500_RS08775 or WP_000737340.1 or EC2851500_RS21175 or EC2851500_RS02715 or EC2851500_RS25035 | -
TIMNPOR: 6-thioinosine 5-monophosphate:NAD+ oxidoreductase | 6-Thioinosine 5-monophosphate + H2O + NAD+ ⇌ 6-Thioxanthine 5-monophosphate + H+ + NADH | cytosol | - | WP_001392489.1 | -
VMCNPT: ATP:viomycin O-phosphotransferase | ATP + Viomycin ⇌ ADP + H+ + O-Phosphoviomycin | cytosol | - | WP_000002907.1 or EC2851500_RS23750 | -